lane122s000521_bin.2.p (franciscozorrilla/soil_auxo): Transport, Inner Membrane (part 1 of 2)
Organism: an organism or community that the file does not name
165 reactions and 154 genes.
The model file names no subsystems; reactions are grouped by the subsystem or pathway that their identifiers have in BiGG, VMH, KEGG or MetaCyc, so a group may be only a fragment of its pathway.

1. 1,2 diacylglycerol transport via flipping (periplasm to cytoplasm, n-C14:0)
   1,2-Diacyl-sn-glycerol (ditetradecanoyl, n-C14:0) [periplasm] => 1,2-Diacyl-sn-glycerol (ditetradecanoyl, n-C14:0) [cytosol]
   MetaNetX MNXR94676

2. 1,2 diacylglycerol transport via flipping (periplasm to cytoplasm, n-C16:0)
   1,2-Diacyl-sn-glycerol (dihexadecanoyl, n-C16:0) [periplasm] => 1,2-Diacyl-sn-glycerol (dihexadecanoyl, n-C16:0) [cytosol]
   MetaNetX MNXR94678

3. 1,2 diacylglycerol transport via flipping (periplasm to cytoplasm, n-C18:0)
   1,2-Diacyl-sn-glycerol (dioctadecanoyl, n-C18:0) [periplasm] => 1,2-Diacyl-sn-glycerol (dioctadecanoyl, n-C18:0) [cytosol]
   MetaNetX MNXR94680

4. 1,2 diacylglycerol transport via flipping (periplasm to cytoplasm, n-C18:1)
   1,2-Diacyl-sn-glycerol (dioctadec-11-enoyl, n-C18:1) [periplasm] => 1,2-Diacyl-sn-glycerol (dioctadec-11-enoyl, n-C18:1) [cytosol]
   MetaNetX MNXR94681

5. 1,4-alpha-D-glucan transport via ABC system (periplasm)
   1,4-alpha-D-glucan [periplasm] + ATP [cytosol] + H2O [cytosol] => 1,4-alpha-D-glucan [cytosol] + ADP [cytosol] + H+ [cytosol] + Phosphate [cytosol]
   Genes: (NODE_24_length_85679_cov_12_026273_21 and NODE_2_length_593459_cov_11_790907_301) or (NODE_24_length_85679_cov_12_026273_21 and NODE_2_length_593459_cov_11_790907_506) or (NODE_5_length_289795_cov_10_840155_231 and NODE_9_length_236776_cov_10_381337_22) or (NODE_24_length_85679_cov_12_026273_21 and NODE_2_length_593459_cov_11_790907_301 and NODE_2_length_593459_cov_11_790907_506)
   MetaNetX MNXR94693

6. 2 5 diketo D gluconate transport via proton symport  reversible  periplasm
   2,5-diketo-D-gluconate [periplasm] + H+ [periplasm] => 2,5-diketo-D-gluconate [cytosol] + H+ [cytosol]

7. 2-Acyl-sn-glycero-3-phosphoethanolamine (n-C14:0) transporter via facilitated diffusion (periplasm)
   2-Acyl-sn-glycero-3-phosphoethanolamine (n-C14:0) [periplasm] => 2-Acyl-sn-glycero-3-phosphoethanolamine (n-C14:0) [cytosol]
   MetaNetX MNXR94751

8. 2-Acyl-sn-glycero-3-phosphoethanolamine (n-C16:0) transporter via facilitated diffusion (periplasm)
   2-Acyl-sn-glycero-3-phosphoethanolamine (n-C16:0) [periplasm] => 2-Acyl-sn-glycero-3-phosphoethanolamine (n-C16:0) [cytosol]
   MetaNetX MNXR94753

9. 2-Acyl-sn-glycero-3-phosphoethanolamine (n-C18:0) transporter via facilitated diffusion (periplasm)
   2-Acyl-sn-glycero-3-phosphoethanolamine (n-C18:0) [periplasm] => 2-Acyl-sn-glycero-3-phosphoethanolamine (n-C18:0) [cytosol]
   MetaNetX MNXR94755

10. 2-Acyl-sn-glycero-3-phosphoethanolamine (n-C18:1) transporter via facilitated diffusion (periplasm)
   2-Acyl-sn-glycero-3-phosphoethanolamine (n-C18:1) [periplasm] => 2-Acyl-sn-glycero-3-phosphoethanolamine (n-C18:1) [cytosol]
   MetaNetX MNXR94756

11. 2-Acyl-sn-glycero-3-phosphoglycerol (n-C18:1) transporter via facilitated diffusion (periplasm)
   2-Acyl-sn-glycero-3-phosphoglycerol (n-C18:1) [periplasm] => 2-Acyl-sn-glycero-3-phosphoglycerol (n-C18:1) [cytosol]
   MetaNetX MNXR94770

12. 2 ketogluconate transporter
   2-Dehydro-D-gluconate [periplasm] + H+ [periplasm] => 2-Dehydro-D-gluconate [cytosol] + H+ [cytosol]
   MetaNetX MNXR94790

13. 4-hydroxybenzoaldehyde transport in via proton symport  (periplasm)
   4-Hydroxybenzaldehyde [periplasm] + H+ [periplasm] => 4-Hydroxybenzaldehyde [cytosol] + H+ [cytosol]
   MetaNetX MNXR95005

14. N-Acetyl-D-glucosamine transport via PEP:Pyr PTS  (periplasm)
   N-Acetyl-D-glucosamine [periplasm] + Phosphoenolpyruvate [cytosol] => N-Acetyl-D-glucosamine 6-phosphate [cytosol] + Pyruvate [cytosol]
   Genes: NODE_3_length_467404_cov_12_136510_392 or (NODE_3_length_467404_cov_12_136510_25 and NODE_3_length_467404_cov_12_136510_392)
   MetaNetX MNXR95253

15. N-acetyl-D-mannosamine transport via PTS  (periplasm)
   N-Acetyl-D-mannosamine [periplasm] + Phosphoenolpyruvate [cytosol] => N-Acetyl-D-mannosamine 6-phosphate [cytosol] + Pyruvate [cytosol]
   Genes: (NODE_3_length_467404_cov_12_136510_24 and NODE_3_length_467404_cov_12_136510_392) or (NODE_3_length_467404_cov_12_136510_24 and NODE_3_length_467404_cov_12_136510_25 and NODE_3_length_467404_cov_12_136510_392)
   MetaNetX MNXR95275

16. Na+/Acetate symport (periplasm)
   Acetate [periplasm] + Sodium [periplasm] => Acetate [cytosol] + Sodium [cytosol]
   MetaNetX MNXR95430

17. D-alanyl-D-alanine (DalaDala) transport via ABC system (periplasm)
   D-Alanyl-D-alanine [periplasm] + ATP [cytosol] + H2O [cytosol] => ADP [cytosol] + D-Alanyl-D-alanine [cytosol] + H+ [cytosol] + Phosphate [cytosol]
   Genes: (NODE_15_length_130094_cov_11_853150_39 and NODE_15_length_130094_cov_11_853150_41 and NODE_15_length_130094_cov_11_853150_42 and NODE_15_length_130094_cov_11_853150_43) or (NODE_3_length_467404_cov_12_136510_88 and NODE_3_length_467404_cov_12_136510_89 and NODE_3_length_467404_cov_12_136510_90 and NODE_7_length_282703_cov_10_347594_73) or (NODE_15_length_130094_cov_11_853150_39 and NODE_15_length_130094_cov_11_853150_40 and NODE_15_length_130094_cov_11_853150_41 and NODE_15_length_130094_cov_11_853150_42 and NODE_15_length_130094_cov_11_853150_43) or (NODE_3_length_467404_cov_12_136510_89 and NODE_3_length_467404_cov_12_136510_90 and NODE_3_length_467404_cov_12_136510_91 and NODE_7_length_282703_cov_10_347594_154 and NODE_7_length_282703_cov_10_347594_73)
   MetaNetX MNXR95677

18. L-alanine transport via ABC system (periplasm)
   L-Alanine [periplasm] + ATP [cytosol] + H2O [cytosol] => ADP [cytosol] + L-Alanine [cytosol] + H+ [cytosol] + Phosphate [cytosol]
   Genes: (NODE_12_length_190398_cov_11_565807_163 and NODE_18_length_103561_cov_12_080805_71 and NODE_18_length_103561_cov_12_080805_72) or (NODE_12_length_190398_cov_11_565807_163 and NODE_18_length_103561_cov_12_080805_71 and NODE_18_length_103561_cov_12_080805_72 and NODE_18_length_103561_cov_12_080805_74)
   MetaNetX MNXR95703

19. Arsenite transporter via sodium antiport (periplasm)
   Arsenite [cytosol] + Sodium [periplasm] => Arsenite [periplasm] + Sodium [cytosol]
   Genes: NODE_8_length_257819_cov_11_309069_97
   MetaNetX MNXR96071

20. Arsenite efflux via ATP hydrolysis (periplasm), EC 3.6.3.16
   Arsenite [cytosol] + ATP [cytosol] + H2O [cytosol] => ADP [cytosol] + Arsenite [periplasm] + H+ [cytosol] + Phosphate [cytosol]
   Genes: NODE_20_length_96457_cov_11_422494_23
   Rhea 11348, 11349; MetaNetX MNXR96072

21. L-aspartate transport via ABC system (periplasm), EC 3.6.3.21
   L-Aspartate [periplasm] + ATP [cytosol] + H2O [cytosol] => ADP [cytosol] + L-Aspartate [cytosol] + H+ [cytosol] + Phosphate [cytosol]
   Genes: (NODE_5_length_289795_cov_10_840155_277 and NODE_8_length_257819_cov_11_309069_242) or (NODE_8_length_257819_cov_11_309069_241 and NODE_8_length_257819_cov_11_309069_242) or (NODE_5_length_289795_cov_10_840155_277 and NODE_8_length_257819_cov_11_309069_242 and NODE_8_length_257819_cov_11_309069_65)
   Rhea 29039, 29040; MetaNetX MNXR96103

22. Succinate:aspartate antiporter (periplasm)
   L-Aspartate [periplasm] + Succinate [cytosol] <=> L-Aspartate [cytosol] + Succinate [periplasm]
   Rhea 29343, 29344; MetaNetX MNXR104611

23. Succinate transport via proton symport (2 H) (periplasm)
   2 H+ [periplasm] + Succinate [periplasm] => 2 H+ [cytosol] + Succinate [cytosol]
   Genes: NODE_1_length_999778_cov_11_915455_369
   Rhea 29303, 29304; MetaNetX MNXR104620

24. Aspartate transport via proton symport (2 H) (periplasm)
   L-Aspartate [periplasm] + 2 H+ [periplasm] => L-Aspartate [cytosol] + 2 H+ [cytosol]
   Genes: NODE_1_length_999778_cov_11_915455_369
   Rhea 29287, 29288; MetaNetX MNXR96104

25. Butanesulfonate transport via ABC system (periplasm)
   ATP [cytosol] + Butanesulfonate [periplasm] + H2O [cytosol] => ADP [cytosol] + Butanesulfonate [cytosol] + H+ [cytosol] + Phosphate [cytosol]
   Genes: NODE_4_length_347019_cov_11_498882_12 or NODE_4_length_347019_cov_11_498882_13 or NODE_7_length_282703_cov_10_347594_143 or (NODE_17_length_107520_cov_10_333032_94 and NODE_17_length_107520_cov_10_333032_95) or (NODE_4_length_347019_cov_11_498882_12 and NODE_4_length_347019_cov_11_498882_13) or (NODE_7_length_282703_cov_10_347594_143 and NODE_7_length_282703_cov_10_347594_145) or (NODE_10_length_236435_cov_11_640088_23 and NODE_4_length_347019_cov_11_498882_12 and NODE_4_length_347019_cov_11_498882_13) or (NODE_17_length_107520_cov_10_333032_94 and NODE_17_length_107520_cov_10_333032_95 and NODE_9_length_236776_cov_10_381337_1) or (NODE_17_length_107520_cov_10_333032_94 and NODE_7_length_282703_cov_10_347594_41 and NODE_9_length_236776_cov_10_381337_1)
   MetaNetX MNXR96350

26. Benzoate transport in via proton symport (periplasm)
   Benzoate [periplasm] + H+ [periplasm] => Benzoate [cytosol] + H+ [cytosol]
   MetaNetX MNXR96371

27. Cadmium (Cd+2) transport out via proton antiport (periplasm)
   Cadmium [cytosol] + H+ [periplasm] + Potassium [periplasm] => Cadmium [periplasm] + H+ [cytosol] + Potassium [cytosol]
   Genes: NODE_22_length_94262_cov_12_035759_59 or (NODE_2_length_593459_cov_11_790907_271 and NODE_2_length_593459_cov_11_790907_272)
   MetaNetX MNXR96498

28. L-Cysteinylglycine (Cys-Gly) transport via ABC system (periplasm)
   ATP [cytosol] + Cys Gly [periplasm] + H2O [cytosol] => ADP [cytosol] + Cys Gly [cytosol] + H+ [cytosol] + Phosphate [cytosol]
   Genes: (NODE_15_length_130094_cov_11_853150_39 and NODE_15_length_130094_cov_11_853150_41 and NODE_15_length_130094_cov_11_853150_42 and NODE_15_length_130094_cov_11_853150_43) or (NODE_15_length_130094_cov_11_853150_39 and NODE_15_length_130094_cov_11_853150_40 and NODE_15_length_130094_cov_11_853150_41 and NODE_15_length_130094_cov_11_853150_42 and NODE_15_length_130094_cov_11_853150_43)
   MetaNetX MNXR96656

29. Choline transport via ABC system (periplasm)
   ATP [cytosol] + Choline [periplasm] + H2O [cytosol] => ADP [cytosol] + Choline [cytosol] + H+ [cytosol] + Phosphate [cytosol]
   Genes: (NODE_6_length_288160_cov_12_578424_84 and NODE_6_length_288160_cov_12_578424_85 and NODE_6_length_288160_cov_12_578424_86) or (NODE_6_length_288160_cov_12_578424_84 and NODE_6_length_288160_cov_12_578424_85 and NODE_6_length_288160_cov_12_578424_86 and NODE_6_length_288160_cov_12_578424_87)
   Rhea 38715, 38716; MetaNetX MNXR96691

30. CO2 transporter via diffusion (periplasm)
   CO2 [periplasm] <=> CO2 [cytosol]
   Genes: none (spontaneous)
   MetaNetX MNXR96810

31. Cobalt transport out via proton antiporter (periplasm)
   Co2+ [cytosol] + H+ [periplasm] + Potassium [periplasm] => Co2+ [periplasm] + H+ [cytosol] + Potassium [cytosol]
   Genes: NODE_22_length_94262_cov_12_035759_59 or (NODE_2_length_593459_cov_11_790907_271 and NODE_2_length_593459_cov_11_790907_272)
   MetaNetX MNXR96822

32. L-carnitine transport via ABC system (periplasm)
   ATP [cytosol] + L-Carnitine [periplasm] + H2O [cytosol] => ADP [cytosol] + L-Carnitine [cytosol] + H+ [cytosol] + Phosphate [cytosol]
   Genes: (NODE_9_length_236776_cov_10_381337_26 and NODE_9_length_236776_cov_10_381337_27) or (NODE_9_length_236776_cov_10_381337_26 and NODE_9_length_236776_cov_10_381337_85)
   Rhea 38719, 38720; MetaNetX MNXR96905

33. L-carnitine outward transport (H+ antiport)
   L-Carnitine [periplasm] + H+ [periplasm] => L-Carnitine [cytosol] + H+ [cytosol]
   Genes: NODE_3_length_467404_cov_12_136510_138 or NODE_4_length_347019_cov_11_498882_309
   MetaNetX MNXR96907

34. Crotonobetaine transport via ABC system (periplasm)
   ATP [cytosol] + Crotonobetaine [periplasm] + H2O [cytosol] => ADP [cytosol] + Crotonobetaine [cytosol] + H+ [cytosol] + Phosphate [cytosol]
   Genes: (NODE_9_length_236776_cov_10_381337_26 and NODE_9_length_236776_cov_10_381337_27) or (NODE_9_length_236776_cov_10_381337_26 and NODE_9_length_236776_cov_10_381337_85)
   MetaNetX MNXR96938

35. Cronobetaine outward transport (H+ antiport)
   Crotonobetaine [periplasm] + H+ [periplasm] <=> Crotonobetaine [cytosol] + H+ [cytosol]
   Genes: NODE_3_length_467404_cov_12_136510_138 or NODE_4_length_347019_cov_11_498882_309
   MetaNetX MNXR96939

36. Cyanate transport via proton symport  periplasm
   Hydrogen cyanide [periplasm] + H+ [periplasm] => Hydrogen cyanide [cytosol] + H+ [cytosol]

37. L-cysteine export via ABC system (cytoplasm to periplasm), EC 3.6.3.21
   ATP [cytosol] + L-Cysteine [cytosol] + H2O [cytosol] => ADP [cytosol] + L-Cysteine [periplasm] + H+ [cytosol] + Phosphate [cytosol]
   Genes: NODE_12_length_190398_cov_11_565807_5
   Rhea 29783, 29784; MetaNetX MNXR97026

38. L-cysteine export via facilitated transport
   L-Cysteine [cytosol] => L-Cysteine [periplasm]
   Genes: NODE_4_length_347019_cov_11_498882_195
   Rhea 29655, 29656; MetaNetX MNXR97029

39. D-alanine transport via ABC peptide transporter
   D-Alanine [periplasm] + ATP [cytosol] + H2O [cytosol] => ADP [cytosol] + D-Alanine [cytosol] + H+ [cytosol] + Phosphate [cytosol]

40. 1-deoxy-d-xyluose transport
   1-deoxy-D-xylulose [periplasm] + H+ [periplasm] => 1-deoxy-D-xylulose [cytosol] + H+ [cytosol]
   MetaNetX MNXR97834

41. Ethanesulfonate transport via ABC system (periplasm)
   ATP [cytosol] + Ethanesulfonate [periplasm] + H2O [cytosol] => ADP [cytosol] + Ethanesulfonate [cytosol] + H+ [cytosol] + Phosphate [cytosol]
   Genes: NODE_4_length_347019_cov_11_498882_12 or NODE_4_length_347019_cov_11_498882_13 or NODE_7_length_282703_cov_10_347594_143 or (NODE_4_length_347019_cov_11_498882_12 and NODE_4_length_347019_cov_11_498882_13) or (NODE_7_length_282703_cov_10_347594_143 and NODE_7_length_282703_cov_10_347594_145) or (NODE_10_length_236435_cov_11_640088_23 and NODE_4_length_347019_cov_11_498882_12 and NODE_4_length_347019_cov_11_498882_13)
   MetaNetX MNXR97977

42. Ethanol reversible transport via diffusion (periplasm)
   Ethanol [periplasm] <=> Ethanol [cytosol]
   Genes: none (spontaneous)
   Rhea 35267, 35268; MetaNetX MNXR97980

43. Fatty-acid--CoA ligase (butanoate transport via vectoral Co-A coupling)
   ATP [cytosol] + Butyrate (n-C4:0) [periplasm] + CoA [cytosol] + H+ [periplasm] => AMP [cytosol] + Butanoyl-CoA [cytosol] + H+ [cytosol] + Diphosphate [cytosol]
   MetaNetX MNXR99201

44. Fatty-acid--CoA ligase (isovalerate transport via vectoral Co-A coupling)
   3-Methylbutanoic acid [periplasm] + ATP [cytosol] + CoA [cytosol] + H+ [periplasm] => AMP [cytosol] + H+ [cytosol] + Isovaleryl-CoA [cytosol] + Diphosphate [cytosol]
   MetaNetX MNXR99202

45. Fatty-acid--CoA ligase (pentanoate / valerate transport via vectoral Co-A coupling)
   ATP [cytosol] + CoA [cytosol] + H+ [periplasm] + Pentanoate [periplasm] => AMP [cytosol] + H+ [cytosol] + Diphosphate [cytosol] + Pentanoyl-CoA [cytosol]
   MetaNetX MNXR99203

46. Iron(II) transport out via antiport (periplasm)
   Fe2+ [cytosol] + H+ [periplasm] + Potassium [periplasm] => Fe2+ [periplasm] + H+ [cytosol] + Potassium [cytosol]
   Genes: NODE_22_length_94262_cov_12_035759_59 or (NODE_2_length_593459_cov_11_790907_271 and NODE_2_length_593459_cov_11_790907_272)
   MetaNetX MNXR99507

47. Enterochelin transport2 via ABC system periplasm
   ATP [cytosol] + Enterochelin [cytosol] + H2O [cytosol] => ADP [cytosol] + Enterochelin [periplasm] + H+ [cytosol] + Phosphate [cytosol]
   Genes: NODE_2_length_593459_cov_11_790907_379
   MetaNetX MNXR99542

48. Enterochelin transport (secretion)
   Enterochelin [cytosol] + H+ [periplasm] => Enterochelin [periplasm] + H+ [cytosol]
   Genes: NODE_1_length_999778_cov_11_915455_244 or NODE_24_length_85679_cov_12_026273_53 or NODE_3_length_467404_cov_12_136510_280
   Rhea 29435, 29436; MetaNetX MNXR99550

49. Formate transport via diffusion (cytoplasm to periplasm)
   Formate [cytosol] => Formate [periplasm]
   Rhea 29679, 29680; MetaNetX MNXR99620

50. Oxalate:Formate antiporter (periplasm)
   Formate [cytosol] + Oxalate [periplasm] <=> Formate [periplasm] + Oxalate [cytosol]
   Genes: NODE_12_length_190398_cov_11_565807_175
   MetaNetX MNXR102242

51. Fumarate transport via diffusion in (periplasm)
   Fumarate [periplasm] <=> Fumarate [cytosol]

52. Fumarate transport via proton symport (2 H) (periplasm)
   Fumarate [periplasm] + 2 H+ [periplasm] => Fumarate [cytosol] + 2 H+ [cytosol]
   Genes: NODE_1_length_999778_cov_11_915455_369
   Rhea 29331, 29332; MetaNetX MNXR99711

53. Sn-glycerol-3-phosphocholine transport via ABC system (periplasm)
   ATP [cytosol] + Sn-Glycero-3-phosphocholine [periplasm] + H2O [cytosol] => ADP [cytosol] + Sn-Glycero-3-phosphocholine [cytosol] + H+ [cytosol] + Phosphate [cytosol]
   Genes: (NODE_13_length_162456_cov_11_902758_95 and NODE_13_length_162456_cov_11_902758_96 and NODE_13_length_162456_cov_11_902758_97 and NODE_8_length_257819_cov_11_309069_187) or (NODE_13_length_162456_cov_11_902758_95 and NODE_13_length_162456_cov_11_902758_96 and NODE_5_length_289795_cov_10_840155_244 and NODE_8_length_257819_cov_11_309069_187) or (NODE_13_length_162456_cov_11_902758_95 and NODE_5_length_289795_cov_10_840155_243 and NODE_5_length_289795_cov_10_840155_244 and NODE_8_length_257819_cov_11_309069_187)
   MetaNetX MNXR99873

54. Sn-glycerol-3-phosphoethanolamine transport via ABC system (periplasm)
   ATP [cytosol] + Sn-Glycero-3-phosphoethanolamine [periplasm] + H2O [cytosol] => ADP [cytosol] + Sn-Glycero-3-phosphoethanolamine [cytosol] + H+ [cytosol] + Phosphate [cytosol]
   Genes: (NODE_13_length_162456_cov_11_902758_95 and NODE_13_length_162456_cov_11_902758_96 and NODE_13_length_162456_cov_11_902758_97 and NODE_8_length_257819_cov_11_309069_187) or (NODE_13_length_162456_cov_11_902758_95 and NODE_13_length_162456_cov_11_902758_96 and NODE_5_length_289795_cov_10_840155_244 and NODE_8_length_257819_cov_11_309069_187) or (NODE_13_length_162456_cov_11_902758_95 and NODE_5_length_289795_cov_10_840155_243 and NODE_5_length_289795_cov_10_840155_244 and NODE_8_length_257819_cov_11_309069_187)
   MetaNetX MNXR99883

55. Sn-glycerol-3-phosphoglycerol transport via ABC system (periplasm)
   ATP [cytosol] + Glycerophosphoglycerol [periplasm] + H2O [cytosol] => ADP [cytosol] + Glycerophosphoglycerol [cytosol] + H+ [cytosol] + Phosphate [cytosol]
   Genes: (NODE_13_length_162456_cov_11_902758_95 and NODE_13_length_162456_cov_11_902758_96 and NODE_13_length_162456_cov_11_902758_97 and NODE_8_length_257819_cov_11_309069_187) or (NODE_13_length_162456_cov_11_902758_95 and NODE_13_length_162456_cov_11_902758_96 and NODE_5_length_289795_cov_10_840155_244 and NODE_8_length_257819_cov_11_309069_187) or (NODE_13_length_162456_cov_11_902758_95 and NODE_5_length_289795_cov_10_840155_243 and NODE_5_length_289795_cov_10_840155_244 and NODE_8_length_257819_cov_11_309069_187)
   MetaNetX MNXR99885

56. Galactitol transport via PEP:Pyr PTS (periplasm)
   Galactitol [periplasm] + Phosphoenolpyruvate [cytosol] => Galactitol 1-phosphate [cytosol] + Pyruvate [cytosol]
   Genes: NODE_3_length_467404_cov_12_136510_392 or (NODE_3_length_467404_cov_12_136510_25 and NODE_3_length_467404_cov_12_136510_392)
   MetaNetX MNXR100018

57. D-galactose transport via ABC system (periplasm), EC 3.6.3.17
   ATP [cytosol] + D-Galactose [periplasm] + H2O [cytosol] => ADP [cytosol] + D-Galactose [cytosol] + H+ [cytosol] + Phosphate [cytosol]
   Genes: (NODE_10_length_236435_cov_11_640088_92 and NODE_10_length_236435_cov_11_640088_93 and NODE_10_length_236435_cov_11_640088_94) or (NODE_10_length_236435_cov_11_640088_92 and NODE_10_length_236435_cov_11_640088_93 and NODE_10_length_236435_cov_11_640088_95) or (NODE_25_length_77854_cov_11_297196_49 and NODE_5_length_289795_cov_10_840155_271 and NODE_9_length_236776_cov_10_381337_218) or (NODE_25_length_77854_cov_11_297196_49 and NODE_9_length_236776_cov_10_381337_217 and NODE_9_length_236776_cov_10_381337_218) or (NODE_10_length_236435_cov_11_640088_92 and NODE_10_length_236435_cov_11_640088_93 and NODE_10_length_236435_cov_11_640088_94 and NODE_10_length_236435_cov_11_640088_95)
   MetaNetX MNXR100023

58. D-glucose transport via ABC system (periplasm), EC 3.6.3.17
   ATP [cytosol] + D-Glucose [periplasm] + H2O [cytosol] => ADP [cytosol] + D-Glucose [cytosol] + H+ [cytosol] + Phosphate [cytosol]
   Genes: (NODE_25_length_77854_cov_11_297196_49 and NODE_5_length_289795_cov_10_840155_271 and NODE_9_length_236776_cov_10_381337_218) or (NODE_25_length_77854_cov_11_297196_49 and NODE_9_length_236776_cov_10_381337_217 and NODE_9_length_236776_cov_10_381337_218)
   MetaNetX MNXR100236

59. D-glucose transport via PEP:Pyr PTS (periplasm)
   D-Glucose [periplasm] + Phosphoenolpyruvate [cytosol] => D-Glucose 6-phosphate [cytosol] + Pyruvate [cytosol]
   Genes: NODE_3_length_467404_cov_12_136510_392 or (NODE_3_length_467404_cov_12_136510_24 and NODE_3_length_467404_cov_12_136510_392) or (NODE_3_length_467404_cov_12_136510_25 and NODE_3_length_467404_cov_12_136510_392) or (NODE_3_length_467404_cov_12_136510_24 and NODE_3_length_467404_cov_12_136510_25 and NODE_3_length_467404_cov_12_136510_392)
   MetaNetX MNXR100237

60. L-glutamate transport via ABC system (periplasm), EC 3.6.3.21
   ATP [cytosol] + L-Glutamate [periplasm] + H2O [cytosol] => ADP [cytosol] + L-Glutamate [cytosol] + H+ [cytosol] + Phosphate [cytosol]
   Genes: (NODE_5_length_289795_cov_10_840155_277 and NODE_8_length_257819_cov_11_309069_242) or (NODE_8_length_257819_cov_11_309069_241 and NODE_8_length_257819_cov_11_309069_242) or (NODE_5_length_289795_cov_10_840155_277 and NODE_8_length_257819_cov_11_309069_242 and NODE_8_length_257819_cov_11_309069_65)
   Rhea 29035, 29036; MetaNetX MNXR100299

61. Sn-Glycerol 2-phosphate transport via ABC system (periplasm)
   ATP [cytosol] + Glycerol 2-phosphate [periplasm] + H2O [cytosol] => ADP [cytosol] + Glycerol 2-phosphate [cytosol] + H+ [cytosol] + Phosphate [cytosol]
   Genes: NODE_13_length_162456_cov_11_902758_95 and NODE_13_length_162456_cov_11_902758_96 and NODE_13_length_162456_cov_11_902758_97 and NODE_8_length_257819_cov_11_309069_187
   Rhea 34759, 34760; MetaNetX MNXR100318

62. Sn-Glycerol 3-phosphate transport via ABC system (periplasm), EC 3.6.3.20
   ATP [cytosol] + Glycerol 3-phosphate [periplasm] + H2O [cytosol] => ADP [cytosol] + Glycerol 3-phosphate [cytosol] + H+ [cytosol] + Phosphate [cytosol]
   Genes: (NODE_13_length_162456_cov_11_902758_95 and NODE_13_length_162456_cov_11_902758_96 and NODE_13_length_162456_cov_11_902758_97 and NODE_8_length_257819_cov_11_309069_187) or (NODE_13_length_162456_cov_11_902758_95 and NODE_13_length_162456_cov_11_902758_96 and NODE_5_length_289795_cov_10_840155_244 and NODE_8_length_257819_cov_11_309069_187) or (NODE_13_length_162456_cov_11_902758_95 and NODE_5_length_289795_cov_10_840155_243 and NODE_5_length_289795_cov_10_840155_244 and NODE_8_length_257819_cov_11_309069_187)
   Rhea 21668, 21669; MetaNetX MNXR100320

63. Glycerol transport via channel (periplasm)
   Glycerol [cytosol] <=> Glycerol [periplasm]
   Genes: none (spontaneous)
   Rhea 29675, 29676; MetaNetX MNXR100343

64. H2O transport via diffusion (periplasm)
   H2O [periplasm] <=> H2O [cytosol]
   Genes: NODE_4_length_347019_cov_11_498882_256 or NODE_8_length_257819_cov_11_309069_253 (can also be spontaneous)
   Rhea 29667, 29668; MetaNetX MNXR98641

65. Hydrogen transport diffusion (periplasm)
   Hydrogen [periplasm] <=> Hydrogen [cytosol]
   Genes: none (spontaneous)
   MetaNetX MNXR100495

66. Mercury  Hg2  transport via diffusion  periplasm to cytoplasm
   Mercury charged 2 [periplasm] => Mercury charged 2 [cytosol]

67. H+/K+ gastric/non-gastric P-ATPase and ABC ATPase (periplasm), EC 3.6.3.10, 3.6.3.12
   ATP [cytosol] + H2O [cytosol] + Potassium [periplasm] => ADP [cytosol] + H+ [periplasm] + Potassium [cytosol] + Phosphate [cytosol]
   Genes: NODE_15_length_130094_cov_11_853150_57 and NODE_15_length_130094_cov_11_853150_58 and NODE_15_length_130094_cov_11_853150_60
   Rhea 16777, 16778; MetaNetX MNXR100657

68. L-homoserineserine efflux via proton symport
   H+ [periplasm] + L-Homoserine [cytosol] => H+ [cytosol] + L-Homoserine [periplasm]
   Genes: NODE_4_length_347019_cov_11_498882_277
   Rhea 29003, 29004; MetaNetX MNXR100676

69. L-isoleucine transport via ABC system (periplasm)
   ATP [cytosol] + H2O [cytosol] + L-Isoleucine [periplasm] => ADP [cytosol] + H+ [cytosol] + L-Isoleucine [cytosol] + Phosphate [cytosol]
   Genes: (NODE_10_length_236435_cov_11_640088_215 and NODE_10_length_236435_cov_11_640088_98) or (NODE_12_length_190398_cov_11_565807_163 and NODE_18_length_103561_cov_12_080805_71 and NODE_18_length_103561_cov_12_080805_72) or (NODE_12_length_190398_cov_11_565807_163 and NODE_18_length_103561_cov_12_080805_71 and NODE_18_length_103561_cov_12_080805_72 and NODE_18_length_103561_cov_12_080805_74) or (NODE_12_length_190398_cov_11_565807_163 and NODE_18_length_103561_cov_12_080805_71 and NODE_18_length_103561_cov_12_080805_72 and NODE_18_length_103561_cov_12_080805_73 and NODE_18_length_103561_cov_12_080805_74)
   Rhea 29819, 29820; MetaNetX MNXR100821

70. Indole transport via proton symport, irreversible (periplasm)
   H+ [periplasm] + Indole [periplasm] => H+ [cytosol] + Indole [cytosol]
   Genes: NODE_32_length_27403_cov_10_506002_19 or (NODE_1_length_999778_cov_11_915455_782 and NODE_32_length_27403_cov_10_506002_19) or (NODE_32_length_27403_cov_10_506002_18 and NODE_32_length_27403_cov_10_506002_19)
   Rhea 29227, 29228; MetaNetX MNXR100835

71. Isethionate transport via ABC system (periplasm)
   ATP [cytosol] + H2O [cytosol] + Isethionic acid [periplasm] => ADP [cytosol] + H+ [cytosol] + Isethionic acid [cytosol] + Phosphate [cytosol]
   Genes: NODE_4_length_347019_cov_11_498882_12 or NODE_4_length_347019_cov_11_498882_13 or NODE_7_length_282703_cov_10_347594_143 or (NODE_17_length_107520_cov_10_333032_94 and NODE_17_length_107520_cov_10_333032_95) or (NODE_4_length_347019_cov_11_498882_12 and NODE_4_length_347019_cov_11_498882_13) or (NODE_7_length_282703_cov_10_347594_143 and NODE_7_length_282703_cov_10_347594_145) or (NODE_10_length_236435_cov_11_640088_23 and NODE_4_length_347019_cov_11_498882_12 and NODE_4_length_347019_cov_11_498882_13) or (NODE_17_length_107520_cov_10_333032_94 and NODE_17_length_107520_cov_10_333032_95 and NODE_9_length_236776_cov_10_381337_1) or (NODE_17_length_107520_cov_10_333032_94 and NODE_7_length_282703_cov_10_347594_41 and NODE_9_length_236776_cov_10_381337_1)
   MetaNetX MNXR100880

72. Lactose transport via proton aniport (periplasm)
   H+ [periplasm] + Lactose [cytosol] => H+ [cytosol] + Lactose [periplasm]
   Genes: NODE_12_length_190398_cov_11_565807_54 or NODE_1_length_999778_cov_11_915455_814 or NODE_9_length_236776_cov_10_381337_171
   Rhea 28863, 28864; MetaNetX MNXR101026

73. L-cysteate transport via ABC system (periplasm)
   L-Cysteate [periplasm] + ATP [cytosol] + H2O [cytosol] => L-Cysteate [cytosol] + ADP [cytosol] + H+ [cytosol] + Phosphate [cytosol]
   Genes: NODE_7_length_282703_cov_10_347594_143 and NODE_7_length_282703_cov_10_347594_145
   MetaNetX MNXR101033

74. L-leucine transport via ABC system (periplasm)
   ATP [cytosol] + H2O [cytosol] + L-Leucine [periplasm] => ADP [cytosol] + H+ [cytosol] + L-Leucine [cytosol] + Phosphate [cytosol]
   Genes: (NODE_10_length_236435_cov_11_640088_215 and NODE_10_length_236435_cov_11_640088_98) or (NODE_12_length_190398_cov_11_565807_163 and NODE_18_length_103561_cov_12_080805_71 and NODE_18_length_103561_cov_12_080805_72) or (NODE_12_length_190398_cov_11_565807_163 and NODE_18_length_103561_cov_12_080805_71 and NODE_18_length_103561_cov_12_080805_72 and NODE_18_length_103561_cov_12_080805_74) or (NODE_18_length_103561_cov_12_080805_71 and NODE_18_length_103561_cov_12_080805_72 and NODE_18_length_103561_cov_12_080805_73 and NODE_18_length_103561_cov_12_080805_74) or (NODE_12_length_190398_cov_11_565807_163 and NODE_18_length_103561_cov_12_080805_71 and NODE_18_length_103561_cov_12_080805_72 and NODE_18_length_103561_cov_12_080805_73 and NODE_18_length_103561_cov_12_080805_74)
   Rhea 29807, 29808; MetaNetX MNXR101054

75. D-Malate transport via proton symport (2 H) (periplasm)
   2 H+ [periplasm] + D-Malate [periplasm] => 2 H+ [cytosol] + D-Malate [cytosol]
   Genes: NODE_1_length_999778_cov_11_915455_369
   Rhea 28715, 28716; MetaNetX MNXR101340

76. Maltohexaose transport via ABC system (periplasm)
   ATP [cytosol] + H2O [cytosol] + Maltohexaose [periplasm] => ADP [cytosol] + H+ [cytosol] + Maltohexaose [cytosol] + Phosphate [cytosol]
   Genes: (NODE_24_length_85679_cov_12_026273_21 and NODE_2_length_593459_cov_11_790907_301) or (NODE_24_length_85679_cov_12_026273_21 and NODE_2_length_593459_cov_11_790907_506) or (NODE_5_length_289795_cov_10_840155_231 and NODE_9_length_236776_cov_10_381337_22) or (NODE_24_length_85679_cov_12_026273_21 and NODE_2_length_593459_cov_11_790907_301 and NODE_2_length_593459_cov_11_790907_506)
   MetaNetX MNXR101353

77. Malate transport via proton symport (2 H) (periplasm)
   2 H+ [periplasm] + L-Malate [periplasm] => 2 H+ [cytosol] + L-Malate [cytosol]
   Genes: NODE_1_length_999778_cov_11_915455_369
   Rhea 29339, 29340; MetaNetX MNXR101370

78. Methanol reversible transport via diffusion (periplasm)
   Methanol [periplasm] <=> Methanol [cytosol]
   Genes: none (spontaneous)
   Rhea 34871, 34872; MetaNetX MNXR101464

79. D-methionine transport via ABC system (periplasm)
   ATP [cytosol] + H2O [cytosol] + D-Methionine [periplasm] => ADP [cytosol] + H+ [cytosol] + D-Methionine [cytosol] + Phosphate [cytosol]
   Genes: (NODE_2_length_593459_cov_11_790907_207 and NODE_2_length_593459_cov_11_790907_209) or (NODE_2_length_593459_cov_11_790907_208 and NODE_2_length_593459_cov_11_790907_209) or (NODE_2_length_593459_cov_11_790907_207 and NODE_2_length_593459_cov_11_790907_208 and NODE_2_length_593459_cov_11_790907_209)
   Rhea 29767, 29768; MetaNetX MNXR101472

80. L-methionine transport via ABC system (periplasm)
   ATP [cytosol] + H2O [cytosol] + L-Methionine [periplasm] => ADP [cytosol] + H+ [cytosol] + L-Methionine [cytosol] + Phosphate [cytosol]
   Genes: (NODE_2_length_593459_cov_11_790907_207 and NODE_2_length_593459_cov_11_790907_209) or (NODE_2_length_593459_cov_11_790907_208 and NODE_2_length_593459_cov_11_790907_209) or (NODE_2_length_593459_cov_11_790907_207 and NODE_2_length_593459_cov_11_790907_208 and NODE_2_length_593459_cov_11_790907_209)
   Rhea 29779, 29780; MetaNetX MNXR101489

81. Magnesium transport in via proton symport (periplasm)
   H+ [periplasm] + Magnesium [periplasm] => H+ [cytosol] + Magnesium [cytosol]
   Genes: NODE_1_length_999778_cov_11_915455_981 or NODE_22_length_94262_cov_12_035759_34
   MetaNetX MNXR101553

82. Methanesulfonate transport via ABC system (periplasm)
   ATP [cytosol] + H2O [cytosol] + Methanesulfonate [periplasm] => ADP [cytosol] + H+ [cytosol] + Methanesulfonate [cytosol] + Phosphate [cytosol]
   Genes: NODE_4_length_347019_cov_11_498882_12 or NODE_4_length_347019_cov_11_498882_13 or NODE_7_length_282703_cov_10_347594_143 or (NODE_4_length_347019_cov_11_498882_12 and NODE_4_length_347019_cov_11_498882_13) or (NODE_7_length_282703_cov_10_347594_143 and NODE_7_length_282703_cov_10_347594_145) or (NODE_10_length_236435_cov_11_640088_23 and NODE_4_length_347019_cov_11_498882_12 and NODE_4_length_347019_cov_11_498882_13)
   MetaNetX MNXR101741

83. Nickel transport out via antiport (periplasm)
   H+ [periplasm] + Potassium [periplasm] + Nickel [cytosol] => H+ [cytosol] + Potassium [cytosol] + Nickel [periplasm]
   Genes: NODE_22_length_94262_cov_12_035759_59 or (NODE_2_length_593459_cov_11_790907_271 and NODE_2_length_593459_cov_11_790907_272)
   MetaNetX MNXR101957

84. Nitrate transport in via proton symport (periplasm)
   H+ [periplasm] + Nitrate [periplasm] => H+ [cytosol] + Nitrate [cytosol]
   Genes: NODE_4_length_347019_cov_11_498882_123
   MetaNetX MNXR101993